Histidine Metabolism in Escherichia coli str. K-12 substr. MG1655
Subsystem of Ecoli_core_model (mpgerstl/tEFMA), a genome-scale metabolic model of Escherichia coli str. K-12 substr. MG1655. It holds 10 reactions and 9 genes.

1. phosphoribosylpyrophosphate synthetase (PRPPS), EC 2.7.6.1
   ATP + alpha-D-Ribose-5-phosphate <-> AMP + H + 5 Phospho alpha D ribose 1 diphosphate  (cytoplasm)
   Genes: prs

2. ATP phosphoribosyltransferase (ATPPRT), EC 2.4.2.17
   ATP + 5 Phospho alpha D ribose 1 diphosphate -> Diphosphate + 1 5 Phosphoribosyl ATP  (cytoplasm)
   Genes: hisG

3. phosphoribosyl ATP pyrophosphatase (PRATPP), EC 3.6.1.31
   H2O + 1 5 Phosphoribosyl ATP -> H + Diphosphate + 1 5 Phosphoribosyl AMP  (cytoplasm)
   Genes: hisI

4. phosphoribosyl AMP cyclohydrolase (PRAMPC), EC 3.5.4.19
   H2O + 1 5 Phosphoribosyl AMP -> 1 5 Phosphoribosyl 5 5 phosphoribosylamino methylideneaminoimidazole 4 carboxamide  (cytoplasm)
   Genes: hisI

5. 1 5 phosphoribosyl 5 5 phosphoribosylamino methylideneamino imidazole 4 carboxamide isomerase irreversible (PRMICIi), EC 5.3.1.16
   1 5 Phosphoribosyl 5 5 phosphoribosylamino methylideneaminoimidazole 4 carboxamide -> 5 5 phospho 1 deoxyribulos 1 ylamino methylideneamino 1 5 phosphoribosyl imidazole 4 carboxamide  (cytoplasm)
   Genes: hisA

6. Imidazole glycerol 3 phosphate synthase (IG3PS), EC 2.4.2.-, 4.1.3.-, 4.3.2.
   L-Glutamine + 5 5 phospho 1 deoxyribulos 1 ylamino methylideneamino 1 5 phosphoribosyl imidazole 4 carboxamide -> 5 Amino 1 5 Phospho D ribosyl imidazole 4 carboxamide + D erythro 1 Imidazol 4 yl glycerol 3 phosphate + L-Glutamate + H  (cytoplasm)
   Genes: hisH and hisF

7. imidazoleglycerol phosphate dehydratase (IGPDH), EC 4.2.1.19
   D erythro 1 Imidazol 4 yl glycerol 3 phosphate -> H2O + 3 Imidazol 4 yl 2 oxopropyl phosphate  (cytoplasm)
   Genes: hisB

8. histidinol phosphate transaminase (HSTPT), EC 2.6.1.9
   L-Glutamate + 3 Imidazol 4 yl 2 oxopropyl phosphate -> 2-Oxoglutarate + L Histidinol phosphate  (cytoplasm)
   Genes: hisC

9. histidinol phosphatase (HISTP), EC 3.1.3.15
   H2O + L Histidinol phosphate -> L_Histidinol + Phosphate  (cytoplasm)
   Genes: hisB

10. histidinol dehydrogenase (HISTD), EC 1.1.1.23
   H2O + L_Histidinol + 2 Nicotinamide-adenine-dinucleotide -> 3 H + L_Histidine + 2 Nicotinamide-adenine-dinucleotide-reduced  (cytoplasm)
   Genes: hisD